Cardiolipin Biosynthesis CL(13:0/13:0/16:0/17:0) (SMP0303113, PW308756)

Organism: Mus musculus
Category: Metabolite Pathway / Metabolic
Propagated by homology from PW226796

Description
Cardiolipin (CL) is an important component of the inner mitochondrial membrane where it constitutes about 20% of the total lipid composition. It is essential for the optimal function of numerous enzymes that are involved in mitochondrial energy metabolism (Wikipedia). Cardiolipin biosynthesis occurs mainly in the mitochondria, but there also exists an alternative synthesis route for CDP-diacylglycerol that takes place in the endoplasmic reticulum. This second route may supplement this pathway. All membrane-localized enzymes are coloured dark green in the image. First, dihydroxyacetone phosphate (or glycerone phosphate) from glycolysis is used by the cytosolic enzyme glycerol-3-phosphate dehydrogenase [NAD(+)] to synthesize sn-glycerol 3-phosphate. Second, the mitochondrial outer membrane enzyme glycerol-3-phosphate acyltransferase esterifies an acyl-group to the sn-1 position of sn-glycerol 3-phosphate to form 1-acyl-sn-glycerol 3-phosphate (lysophosphatidic acid or LPA). Third, the enzyme 1-acyl-sn-glycerol-3-phosphate acyltransferase converts LPA into phosphatidic acid (PA or 1,2-diacyl-sn-glycerol 3-phosphate) by esterifying an acyl-group to the sn-2 position of the glycerol backbone. PA is then transferred to the inner mitochondrial membrane to continue cardiolipin synthesis. Fourth, magnesium-dependent phosphatidate cytidylyltransferase catalyzes the conversion of PA into CDP-diacylglycerol. Fifth, CDP-diacylglycerol--glycerol-3-phosphate 3-phosphatidyltransferase synthesizes phosphatidylglycerophosphate (PGP). Sixth, phosphatidylglycerophosphatase and protein-tyrosine phosphatase dephosphorylates PGP to form phosphatidylglycerol (PG). Last, cardiolipin synthase catalyzes the synthesis of cardiolipin by transferring a phosphatidyl group from a second CDP-diacylglycerol to PG. It requires a divalent metal cation cofactor.

Reactions among these elements
1. Dihydroxyacetone phosphate + NADH => Glycerol 3-phosphate + NAD; catalysed by Glycerol-3-phosphate dehydrogenase [NAD(+)], cytoplasmic (Gpd1)

Proteins
Glycerol-3-phosphate dehydrogenase [NAD(+)], cytoplasmic (Gpd1, P13707); Glycerol-3-phosphate dehydrogenase [NAD(+)], cytoplasmic (Gpd1, Q5DTS5); 1-Acyl-sn-glycerol-3-phosphate acyltransferase epsilon (Agpat5, Q9D1E8); 1-acyl-sn-glycerol-3-phosphate acyltransferase epsilon (Agpat5, Q8CGN6); Phosphatidate cytidylyltransferase 2 (Cds2, Q99L43); Phosphatidate cytidylyltransferase 2 (Cds2, Q6NSU1); CDP-diacylglycerol--glycerol-3-phosphate 3-phosphatidyltransferase, mitochondrial (Pgs1, Q8BHF7); CDP-diacylglycerol--glycerol-3-phosphate 3-phosphatidyltransferase, mitochondrial (Pgs1, Q8R4R7); Phosphatidylglycerophosphatase and protein-tyrosine phosphatase 1 (Ptpmt1, Q66GT5); Phosphatidylglycerophosphatase and protein-tyrosine phosphatase 1 (Ptpmt1, Q9D622); Glycerol-3-phosphate acyltransferase; Cardiolipin synthase

Genes in the diagram
Gpam, Crls1

Metabolites
Coenzyme A; Cytidine monophosphate; Cytidine triphosphate; Dihydroxyacetone phosphate; Glycerol 3-phosphate; Hydrogen Ion; NAD; NADH; PG(16:0/16:0); Phosphate; Pyrophosphate; Tridecanoyl-CoA; Water

References
PMID 3027100, PMID 3755721, PMID 3015943, PMID 1721057, PMID 16682971, PMID 16141072